A KEGG organism pathway
Organism: Cellulomonas iranensis (Prokaryotes > Bacteria > Actinomycetota > Cellulomonas)
Projected from a reference pathway through KEGG orthologs, so not all of it need apply to this organism.

## Reaction sequence 1 (genes listed for only part of it)
Step 1: Sulfate => Adenylyl sulfate. ATP + Sulfate <=> Diphosphate + Adenylyl sulfate (R00529, EC 2.7.7.4). Catalysed by sulfate adenylyltransferase subunit 1: LFM56_09635; sulfate adenylyltransferase subunit 2: cysD (LFM56_09630).
Step 2: Adenylyl sulfate => 3'-Phosphoadenylyl sulfate. Reaction R00509. No gene is listed for this step.
Step 3: 3'-Phosphoadenylyl sulfate => Sulfite. Thioredoxin + 3'-Phosphoadenylyl sulfate <=> Thioredoxin disulfide + Sulfite + Adenosine 3',5'-bisphosphate (R02021, EC 1.8.4.8). Catalysed by phosphoadenosine phosphosulfate reductase: LFM56_09625.
Step 4: Sulfite => Hydrogen sulfide. Hydrogen sulfide + 3 NADP+ + 3 H2O <=> Sulfite + 3 NADPH + 3 H+ (R00858, EC 1.8.1.2). Catalysed by sulfite reductase (NADPH) flavoprotein alpha-component: LFM56_09445. Alternatively: Hydrogen sulfide + 6 Oxidized ferredoxin + 3 H2O <=> Sulfite + 6 Reduced ferredoxin + 6 H+ (R00859, EC 1.8.7.1). Catalysed by sulfite reductase (ferredoxin): LFM56_09615.

## Further reactions
Hydrogen sulfide => L-Cysteine. O-Acetyl-L-serine + Hydrogen sulfide <=> L-Cysteine + Acetate (R00897, EC 2.5.1.47). Catalysed by cysteine synthase: cysK (LFM56_11220).

Name of this pathway: Sulfur cycle - Cellulomonas iranensis
KEGG pathway cira01320
Class: Pathway map

Sulfur is one of the six most common chemical elements CHNOPS that constitute living organisms. This map shows a biogeochemical cycle of sulfur compounds and how different microorganisms are responsible for chemical transformations under different environments including atmospheric, hydrospheric and lithospheric environments. Details of chemical reactions and responsible enzymes are shown in map00920 for Sulfur metabolism. Here chemical transformations are represented by KEGG modules, including sulfur reduction from elemental sulfur to hydrogen sulfide by sulfur-reducing bacteria and archaea, sulfide oxidation from hydrogen sulfide to elemental sulfur by sulfur-oxidizing phototrophs, sulfur oxidataion from thiosulfate to sulfate by sulfur-oxidizing chemotrophs, dissimilatory sulfate reduction by sulfate-reducing bacteria and archaea, and assimilatory sulfate reduction by both prokaryotes and eukaryotes excluding animals.

## Modules complete in this genome
Cysteine biosynthesis, serine => cysteine (M00021)
